S1SBMLmodel (MolecularBioinformatics/NAD-GSMM): Boundary conditions - essential amino acids
Organism: Homo sapiens
9 reactions.

Boundary reactions, unknownCompartment1, enters the system: L-Histidine; L-Isoleucine; L-Leucine; L-Lysine; L-Methionine; L-Phenylalanine; L-Threonine; L-Tryptophan; L-Valine.